Shigella dysenteriae M131649 (ModelSEED/ProjectNotebooks): Cysteine and methionine metabolism
Organism: Shigella dysenteriae M131649
14 reactions and 14 genes.
The model file names no subsystems; reactions are grouped by the subsystem or pathway that their identifiers have in BiGG, VMH, KEGG or MetaCyc, so a group may be only a fragment of its pathway.

- S-Adenosyl-homocysteine + H2O ⇌ Adenine + S-Ribosylhomocysteine in the cytosol. S-Adenosyl-L-homocysteine homocysteinylribohydrolase (EC 3.2.2.9), encoded by peg_300.
- H2O + 5-Methylthioadenosine ⇌ Adenine + 5-Methylthio-D-ribose in the cytosol. Methylthioadenosine methylthioribohydrolase (EC 3.2.2.16, 3.2.2.9), encoded by peg_300.
- 5-Methyltetrahydropteroyltri-L-glutamate + Homocysteine ⇌ Tetrahydropteroyltri-L-glutamate + L-Methionine in the cytosol. 5-Methyltetrahydropteroyltri-L-glutamate:L-homocysteine (EC 2.1.1.14), encoded by peg_4101.
- trdox + H2O + L-Methionine ⇌ trdrd + L-Methionine S-oxide in the cytosol. L-methionine:oxidized-thioredoxin S-oxidoreductase (EC 1.8.4.13, 1.8.4.14), encoded by peg_2299.
- ATP + H2O + L-Methionine → PPi + S-Adenosyl-L-methionine + Phosphate in the cytosol. ATP:L-methione S-adenosyltransferase (EC 2.5.1.6), encoded by peg_3426.
- H+ + S-Adenosyl-L-methionine → S-Adenosylmethioninamine + CO2 in the cytosol. S-Adenosyl-L-methionine carboxy-lyase (EC 4.1.1.50), encoded by peg_4329.
- Putrescine + S-Adenosylmethioninamine ⇌ H+ + 5-Methylthioadenosine + Spermidine in the cytosol. S-Adenosylmethioninamine:putrescine 3-aminopropyltransferase (EC 2.5.1.16), encoded by peg_4328.
- Homocysteine + 5-Methyltetrahydrofolate ⇌ Tetrahydrofolate + L-Methionine in the cytosol. 5-Methyltetrahydrofolate:L-homocysteine S-methyltransferase (EC 2.1.1.13), encoded by peg_1059 or peg_1966.
- L-Serine + Acetyl-CoA → CoA + O-Acetyl-L-serine in the cytosol. serine O-acetyltransferase (EC 2.3.1.30), encoded by peg_5569 or peg_2759.
- O-Acetyl-L-serine + H2S → H+ + L-Cysteine + Acetate in the cytosol. O3-Acetyl-L-serine acetate-lyase (adding hydrogen sulfide) (EC 2.5.1.47, 2.5.1.65), encoded by peg_4193.
- L-Cysteine + O-Acetyl-L-homoserine ⇌ H+ + Acetate + Cystathionine in the cytosol. O-Acetyl-L-homoserine succinate-lyase (adding cysteine) (EC 2.5.1.48), encoded by peg_399.
- L-Cysteine + H2O → Pyruvate + NH3 + H2S in the cytosol. L-Cysteine L-homocysteine-lyase (deaminating) (EC 4.1.99.1, 4.4.1.1, 4.4.1.28), encoded by peg_3492.
- L-Homoserine + Succinyl-CoA → CoA + O-Succinyl-L-homoserine in the cytosol. Succinyl-CoA:L-homoserine O-succinyltransferase (EC 2.3.1.46), encoded by peg_1955.
- H2O + O-Succinyl-L-homoserine → H+ + NH3 + Succinate + 2-Oxobutyrate in the cytosol. O-Succinyl-L-homoserine succinate-lyase (adding cysteine) (EC 2.5.1.48, 4.3.1.-), encoded by peg_399.